ROS detoxification in Escherichia coli DEC10F
Subsystem of AGORA2 Escherichia coli DEC10F, a genome-scale metabolic model of Escherichia coli DEC10F, version 2.01. It holds 3 reactions and 10 genes.

1. Superoxide Dismutase (SPODM), EC 1.15.1.1
   2 proton + 2 superoxide -> Hydrogen peroxide + O2  (cytosol)
   Genes: BD14_RS04275 or (WP_000007283.1 or BD14_RS15600) or (BD14_RS15645 or BD14_RS20410) or WP_001297064.1 or WP_001296937.1

2. hydrogen peroxide reductase (thioredoxin) (THIORDXi), EC 1.11.1.7
   Hydrogen peroxide + Reduced thioredoxin -> 2 Water + Oxidized thioredoxin  (cytosol)
   Genes: BD14_RS03590

3. Hydrogen-Peroxide:Hydrogen-Peroxide Oxidoreductase Ec:1.11.1.6 (r0010)
   2 Hydrogen peroxide -> 2 Water + O2  (cytosol)
   Genes: (BD14_RS14970 or BD14_RS02360) or (BD14_RS14970 or BD14_RS02360)

Genes: BD14_RS04275, WP_000007283.1, BD14_RS15600, BD14_RS15645, BD14_RS20410, WP_001297064.1, WP_001296937.1, BD14_RS03590, BD14_RS14970, BD14_RS02360